Citrate cycle (TCA cycle) in Saccharomyces cerevisiae S288C
Subsystem of Model Exported from COBRA Toolbox (hongzhonglu/yeast_GEM_multi_omics_analysis), a genome-scale metabolic model of Saccharomyces cerevisiae S288C. It holds 18 reactions and 24 genes.

reaction | equation | compartment | EC | gene rule | PMID
citrate to cis-aconitate(3-), cytoplasmic | citrate ⇌ cis-aconitate + H2O | cytoplasm | - | ACO1 | -
cis-aconitate(3-) to isocitrate | cis-aconitate + H2O ⇌ isocitrate | cytoplasm | - | ACO1 | -
fumarase, cytoplasmic | fumarate + H2O ⇌ (S)-malate | cytoplasm | - | FUM1 | -
malate dehydrogenase, cytoplasmic | (S)-malate + NAD ⇌ H+ + NADH + oxaloacetate | cytoplasm | - | MDH2 | -
malate dehydrogenase, peroxisomal | (S)-malate + NAD ⇌ H+ + NADH + oxaloacetate | cytoplasm | - | MDH3 | -
citrate synthase, peroxisomal | acetyl-CoA + H2O + oxaloacetate → citrate + CoA + H+ | cytoplasm | - | CIT2 | -
cis-aconitate(3-) to isocitrate | cis-aconitate + H2O ⇌ isocitrate | cytoplasm | - | ACO1 | -
isocitrate dehydrogenase (NAD+) | isocitrate + NAD → 2-oxoglutarate + CO2 + NADH | cytoplasm | - | IDH1 and IDH2 | -
oxoglutarate dehydrogenase (lipoamide) | 2-oxoglutarate + H+ + lipoamide → CO2 + S(8)-succinyldihydrolipoamide | cytoplasm | - | (KGD2 and LPD1 and KGD1 and KGD4) or (KGD2 and LPD1 and KGD1) | -
oxoglutarate dehydrogenase (dihydrolipoamide S-succinyltransferase) | CoA + S(8)-succinyldihydrolipoamide → dihydrolipoamide + succinyl-CoA | cytoplasm | - | (KGD2 and LPD1 and KGD1 and KGD4) or (KGD2 and LPD1 and KGD1) | -
succinate-CoA ligase (ADP-forming) | ADP + phosphate + succinyl-CoA → ATP + CoA + succinate | cytoplasm | - | LSC2 and LSC1 | -
fumarate reductase | FADH2 + fumarate ⇌ FAD + H+ + succinate | cytoplasm | - | FRD1 | -
succinate dehydrogenase (ubiquinone-6) | succinate + ubiquinone-6 ⇌ fumarate + ubiquinol-6 | cytoplasm | - | (SDH4 and SDH9 and SDH3 and SDH2) or (SDH4 and SDH3 and SDH1 and SDH2) or (SHH4 and SDH9 and SDH3 and SDH2) | -
fumarase | fumarate + H2O ⇌ (S)-malate | cytoplasm | - | FUM1 | -
malate dehydrogenase | (S)-malate + NAD ⇌ H+ + NADH + oxaloacetate | cytoplasm | - | MDH1 | -
citrate synthase | acetyl-CoA + H2O + oxaloacetate → citrate + CoA + H+ | cytoplasm | - | CIT1 or CIT3 | -
citrate to cis-aconitate(3-) | citrate ⇌ cis-aconitate + H2O | cytoplasm | - | ACO1 | -
isocitrate dehydrogenase | isocitrate + NADP(+) → 2-oxoglutarate + CO2 + NADPH | cytoplasm | - | IDP1 | -

Genes: ACO1, CIT1, CIT3, CIT2, FUM1, FRD1, IDH1, IDH2, MDH1, MDH2, MDH3, KGD2, LPD1, KGD1, KGD4, SDH4, SDH9, SDH3, SDH2, SDH1, SHH4, LSC2, LSC1, IDP1